One subsystem of AGORA2 Streptococcus agalactiae STIR CD 09, a genome-scale metabolic model of Streptococcus agalactiae STIR CD 09, version 2.01: 19 reactions and 23 genes.

- 1-Pyrroline-4-hydroxy-2-carboxylate + H2O + H+ <=> 2,5-Dioxopentanoate + Ammonium in the cytosol. 1-Pyrroline-4-hydroxy-2-carboxylate aminohydrolase (decyclizing) (EC 3.5.4.22), encoded by SAG0122_RS115500. MetaNetX MNXR93752.
- 5-Deoxyadenosine + H2O => 5-deoxyribose + Adenine in the cytosol. 5-deoxyadenosine nuclosidase, no gene assigned.
- S-Adenosyl-L-methionine + H+ => S-Adenosylmethioninamine + CO2 in the cytosol. Adenosylmethionine Decarboxylase (EC 4.1.1.50), no gene assigned. Rhea 15984; KEGG R00178; MetaNetX MNXR95455.
- 4-Aminobutanoate + L-arginine <=> 4-Guanidinobutanoate + Ornithine in the cytosol. L-Arginine:glycine amidinotransferase, encoded by SAG0122_RS112060 or fsa [WP_000873297.1].
- 2-Oxoglutarate + Ornithine => L-Glutamate 5-semialdehyde + L-glutamate in the cytosol. ornithine transaminase (EC 2.6.1.13), no gene assigned. MetaNetX MNXR32050.
- L-Glutamate 5-phosphate + H+ + NADPH <=> L-Glutamate 5-semialdehyde + NADP+ + phosphate in the cytosol. Glutamate-5-semialdehyde dehydrogenase, reversible (EC 1.2.1.41), encoded by 1154846.3.1172.peg. MetaNetX MNXR2454.
- ATP + L-glutamate => ADP + L-Glutamate 5-phosphate in the cytosol. glutamate 5-kinase (EC 2.7.2.11), encoded by 1154846.3.1173.peg. MetaNetX MNXR32778.
- L-arginine + H2O => L-citrulline + Ammonium in the cytosol. Arginine deiminase (EC 3.5.3.6), encoded by (SAG0122_RS115245 or WP_000194843.1) or (SAG0122_RS115245 or WP_000194843.1). MetaNetX MNXR81722.
- ATP + CO2 + Ammonium <=> ADP + Carbamoyl phosphate + 2 H+ in the cytosol. Carbamate kinase (EC 2.7.2.2), encoded by SAG0122_RS115260 or arcC [WP_000237847.1] or WP_001074361.1 or SAG0122_RS115080. MetaNetX MNXR81878.
- N(2)-acetyl-L-ornithine + Carbamoyl phosphate => N-Acetyl-L-citrulline + phosphate in the cytosol. N-acetylornithine carbamoyltransferase (EC 2.1.3.9), encoded by SAG0122_RS113575 or WP_001931306.1 or WP_000141864.1. MetaNetX MNXR8742.
- creatinine + H2O + H+ <=> N-Methylhydantoin + Ammonium in the cytosol. Creatinine iminohydrolase, encoded by SAG0122_RS115490.
- 2-Oxoglutarate + erythro-4-hydroxy-L-glutamate(1-) => 4-hydroxy-2-oxoglutarate(2-) + L-glutamate in the cytosol. L-Erythro-4-Hydroxyglutamate:2-Oxoglutarate Aminotransferase (EC 2.6.1.1), encoded by SAG0122_RS114415 or WP_000221829.1. MetaNetX MNXR33771.
- 4-hydroxy-2-oxoglutarate(2-) <=> glyoxylate + Pyruvate in the cytosol. 2-dehydro-3-deoxy-phosphogluconate aldolase (EC 4.1.2.14), encoded by (SAG0122_RS112275 and SAG0122_RS112275) or SAG0122_RS112275. MetaNetX MNXR1487.
- gamma-glutamyl-gamma-butyraldehyde + H2O + NADP+ <=> gamma-glutamyl-gamma aminobutyric acid + 2 H+ + NADPH in the cytosol. gamma-glutamyl-gamma aminobutyric acid dehydrogenase (EC 1.2.1.-), encoded by SAG0122_RS117535 or WP_000542456.1. MetaNetX MNXR2598.
- gamma-glutamyl-gamma-butyraldehyde + H2O + NAD+ <=> gamma-glutamyl-gamma aminobutyric acid + 2 H+ + NADH in the cytosol. Gamma-glutamyl-gamma aminobutyric acid dehydrogenase, NAD (EC 1.2.1.-), encoded by WP_000542456.1 or SAG0122_RS117535. MetaNetX MNXR85589.
- 5-Methylthioadenosine + H2O => 5-Methylthio-D-ribose + Adenine in the cytosol. methylthioadenosine nucleosidase (EC 3.2.2.16), encoded by SAG0122_RS116765 and SAG0122_RS116765. MetaNetX MNXR3638.
- NADP+ + L-proline <=> 1-Pyrroline-5-carboxylate + 2 H+ + NADPH in the cytosol. L-ProlineNADP+ 5-oxidoreductase (EC 1.5.1.2), encoded by SAG0122_RS116265 or WP_001884208.1. MetaNetX MNXR7299.
- NAD+ + L-proline => 1-Pyrroline-5-carboxylate + 2 H+ + NADH in the cytosol. L-ProlineNAD+ 5-Oxidoreductase (EC 1.5.1.2, 1.5.99.8), encoded by SAG0122_RS116265 or WP_001884208.1. Rhea 14108; KEGG R01248; MetaNetX MNXR102303.
- 2 H2O + 2 H+ + N2-Succinyl-L-arginine => CO2 + 2 Ammonium + N2-Succinyl-L-ornithine in the cytosol. Succinylarginine dihydrolase (EC 2.6.1.69), encoded by SAG0122_RS115245 or WP_000194843.1. MetaNetX MNXR84149.

Genes: SAG0122_RS115500, SAG0122_RS113575, WP_001931306.1, WP_000141864.1, SAG0122_RS112060, fsa, SAG0122_RS115245, WP_000194843.1, SAG0122_RS115260, arcC, WP_001074361.1, SAG0122_RS115080, SAG0122_RS115490, SAG0122_RS112275, SAG0122_RS114415, WP_000221829.1, 1154846.3.1172.peg, SAG0122_RS117535, WP_000542456.1, 1154846.3.1173.peg, SAG0122_RS116765, SAG0122_RS116265, WP_001884208.1

Subsystem: Arginine and proline metabolism